Citrate cycle (TCA cycle) - Chlamydia psittaci WS/RT/E30
KEGG pathway cpst00020
Organism: Chlamydia psittaci WS/RT/E30 (Prokaryotes > Bacteria > Chlamydiota > Chlamydia)
Projected from a reference pathway through KEGG orthologs, so not all of it need apply to this organism.
Class: Metabolism > Carbohydrate metabolism

The citrate cycle (TCA cycle, Krebs cycle) is an important aerobic pathway for the final steps of the oxidation of carbohydrates and fatty acids. The cycle starts with acetyl-CoA, the activated form of acetate, derived from glycolysis and pyruvate oxidation for carbohydrates and from beta oxidation of fatty acids. The two-carbon acetyl group in acetyl-CoA is transferred to the four-carbon compound of oxaloacetate to form the six-carbon compound of citrate. In a series of reactions two carbons in citrate are oxidized to CO2 and the reaction pathway supplies NADH for use in the oxidative phosphorylation and other metabolic processes. The pathway also supplies important precursor metabolites including 2-oxoglutarate. At the end of the cycle the remaining four-carbon part is transformed back to oxaloacetate. According to the genome sequence data, many organisms seem to lack genes for the full cycle, but contain genes for specific segments.

Citrate cycle, second carbon oxidation, 2-oxoglutarate => oxaloacetate (module M00011, complete in this genome):
1. 2-Oxoglutarate + Enzyme N6-(lipoyl)lysine => [Dihydrolipoyllysine-residue succinyltransferase] S-succinyldihydrolipoyllysine. 2-Oxoglutarate + Thiamin diphosphate <=> 3-Carboxy-1-hydroxypropyl-ThPP + CO2 (R00621, EC 1.2.4.2). Catalysed by 2-oxoglutarate dehydrogenase E1 component: sucA (B601_0461). Then: 3-Carboxy-1-hydroxypropyl-ThPP + Enzyme N6-(lipoyl)lysine <=> [Dihydrolipoyllysine-residue succinyltransferase] S-succinyldihydrolipoyllysine + Thiamin diphosphate (R03316, EC 1.2.4.2). Catalysed by 2-oxoglutarate dehydrogenase E1 component: sucA. Alternatively: 2-Oxoglutarate + Enzyme N6-(lipoyl)lysine <=> [Dihydrolipoyllysine-residue succinyltransferase] S-succinyldihydrolipoyllysine + CO2 (R01700, EC 1.2.4.2). Catalysed by 2-oxoglutarate dehydrogenase E1 component: sucA.
2. [Dihydrolipoyllysine-residue succinyltransferase] S-succinyldihydrolipoyllysine <=> Succinyl-CoA + Enzyme N6-(dihydrolipoyl)lysine. Succinyl-CoA + Enzyme N6-(dihydrolipoyl)lysine <=> CoA + [Dihydrolipoyllysine-residue succinyltransferase] S-succinyldihydrolipoyllysine (R02570, EC 2.3.1.61). Catalysed by 2-oxoglutarate dehydrogenase E2 component (dihydrolipoamide succinyltransferase): B601_0245, sucB (B601_0462).
3. Enzyme N6-(dihydrolipoyl)lysine <=> Enzyme N6-(lipoyl)lysine. Enzyme N6-(dihydrolipoyl)lysine + NAD+ <=> Enzyme N6-(lipoyl)lysine + NADH + H+ (R07618, EC 1.8.1.4). Catalysed by dihydrolipoyl dehydrogenase: lpdA (B601_1006).
4. Succinyl-CoA <=> Succinate. ATP + Succinate + CoA <=> ADP + Orthophosphate + Succinyl-CoA (R00405, EC 6.2.1.5). Catalysed by succinyl-CoA synthetase alpha subunit: sucD (B601_0837); succinyl-CoA synthetase beta subunit: sucC (B601_0838).
5. Succinate <=> Fumarate. Quinone + Succinate <=> Hydroquinone + Fumarate (R02164, EC 1.3.5.1). Catalysed by succinate dehydrogenase flavoprotein subunit: sdhA (B601_1044); succinate dehydrogenase iron-sulfur subunit: B601_1043; succinate dehydrogenase cytochrome b subunit: B601_1045.
6. Fumarate <=> (S)-Malate. (S)-Malate <=> Fumarate + H2O (R01082, EC 4.2.1.2). Catalysed by fumarate hydratase, class II: fumC (B601_0798).
7. (S)-Malate <=> Oxaloacetate. (S)-Malate + NAD+ <=> Oxaloacetate + NADH + H+ (R00342, EC 1.1.1.37). Catalysed by malate dehydrogenase: mdh (B601_0782).

Pyruvate oxidation, pyruvate => acetyl-CoA (module M00307, complete in this genome):
1. Pyruvate + Thiamin diphosphate => 2-(alpha-Hydroxyethyl)thiamine diphosphate. Pyruvate + Thiamin diphosphate <=> 2-(alpha-Hydroxyethyl)thiamine diphosphate + CO2 (R00014, EC 1.2.4.1). Catalysed by pyruvate dehydrogenase E1 component subunit alpha: pdhA (B601_0524); pyruvate dehydrogenase E1 component subunit beta: pdhB (B601_0523).
2. 2-(alpha-Hydroxyethyl)thiamine diphosphate + Enzyme N6-(lipoyl)lysine <=> [Dihydrolipoyllysine-residue acetyltransferase] S-acetyldihydrolipoyllysine + Thiamin diphosphate (R03270, EC 1.2.4.1). Catalysed by pyruvate dehydrogenase E1 component subunit alpha: pdhA; pyruvate dehydrogenase E1 component subunit beta: pdhB.
3. [Dihydrolipoyllysine-residue acetyltransferase] S-acetyldihydrolipoyllysine <=> Acetyl-CoA + Enzyme N6-(dihydrolipoyl)lysine. Acetyl-CoA + Enzyme N6-(dihydrolipoyl)lysine <=> CoA + [Dihydrolipoyllysine-residue acetyltransferase] S-acetyldihydrolipoyllysine (R02569, EC 2.3.1.12). Catalysed by pyruvate dehydrogenase E2 component (dihydrolipoyllysine-residue acetyltransferase): B601_0522.
Alternative to steps 1-3: Pyruvate => Acetyl-CoA. Pyruvate + CoA + NAD+ <=> Acetyl-CoA + CO2 + NADH + H+ (R00209, EC 1.2.1.104). Catalysed by pyruvate dehydrogenase E1 component subunit alpha: pdhA; pyruvate dehydrogenase E1 component subunit beta: pdhB; dihydrolipoyl dehydrogenase: lpdA; pyruvate dehydrogenase E2 component (dihydrolipoyllysine-residue acetyltransferase): B601_0522.
4. Enzyme N6-(dihydrolipoyl)lysine <=> Enzyme N6-(lipoyl)lysine. Reaction R07618 (lpdA), as in step 3 of module M00011.

Further reactions:
Oxaloacetate => Phosphoenolpyruvate. GTP + Oxaloacetate <=> GDP + Phosphoenolpyruvate + CO2 (R00431, EC 4.1.1.32). Catalysed by phosphoenolpyruvate carboxykinase (GTP): B601_0988.
Oxaloacetate => Phosphoenolpyruvate. ITP + Oxaloacetate <=> IDP + Phosphoenolpyruvate + CO2 (R00726, EC 4.1.1.32). Catalysed by phosphoenolpyruvate carboxykinase (GTP): B601_0988.

Modules complete in this genome:
Citrate cycle, second carbon oxidation, 2-oxoglutarate => oxaloacetate (M00011)
Pyruvate oxidation, pyruvate => acetyl-CoA (M00307)
